One subsystem of Path2Models BMID000000142737, a genome-scale metabolic model of Corynebacterium pseudotuberculosis 1/06-A: 2 reactions and 2 genes.
The model assigns no subsystems; reactions are grouped by the KEGG pathway of their KEGG reaction, so a group may be only a fragment of its pathway. Arrows are two-way because the pipeline did not curate directions.

1. (S)-3-Hydroxybutanoyl-CoA hydro-lyase, EC 4.2.1.-, 4.2.1.116, 4.2.1.17, 4.2.1.55
   H2O + crotonoyl-CoA(4-) <=> (S)-3-hydroxybutanoyl-CoA(4-)  (intracellular)
   Genes: Cp106_0595

2. R02670, EC 1.11.1.21, 1.11.1.6
   2 H(+) + 2 hydrogen peroxide + 2 superoxide + Cinnavalininate <=> 2 3-hydroxyanthranilate + 4 dioxygen  (intracellular)
   Genes: Cp106_0174

Subsystem: Tryptophan metabolism